formaldehyde assimilation I (serine pathway) in an organism or community that the file does not name
Subsystem of akk_GCF_023516715.1 (Zhangjyfree/fast-mic-manuscript), a genome-scale metabolic model of an organism or community that the file does not name. It holds 10 reactions and 8 genes.

reaction | equation | compartment | EC | gene rule | PMID
rxn00248_c0: (S)-malate:NAD+ oxidoreductase | NAD + L-Malate <=> H+ + NADH + Oxaloacetate | cytosol | 1.1.1.37 | NZ_JAMGSI010000001_1_195 | -
rxn00459_c0: 2-phospho-D-glycerate hydro-lyase (phosphoenolpyruvate-forming) | 2-Phospho-D-glycerate <=> H2O + Phosphoenolpyruvate | cytosol | 4.2.1.11 | NZ_JAMGSI010000002_1_110 or NZ_JAMGSI010000002_1_440 | -
rxn00934_c0: (S)-Malate:CoA ligase (ADP-forming) | ATP + CoA + L-Malate => Phosphate + ADP + Malyl-CoA | cytosol | 6.2.1.9 | NZ_JAMGSI010000001_1_550 and NZ_JAMGSI010000001_1_551 | -
rxn01011_c0: D-Glycerate:NAD+ 2-oxidoreductase | NAD + Glycerate <=> H+ + NADH + Hydroxypyruvate | cytosol | 1.1.1.29 | - | -
rxn01106_c0: 2-Phospho-D-glycerate 2,3-phosphomutase | 2-Phospho-D-glycerate <=> 3-Phosphoglycerate | cytosol | 5.4.2.12 | NZ_JAMGSI010000002_1_530 or NZ_JAMGSI010000003_1_108 | -
rxn01216_c0: 3-phospho-D-glycerate 1,2-phosphomutase | H+ + 1,3-Bisphospho-D-glycerate => DPG | cytosol | 5.4.2.11 | NZ_JAMGSI010000002_1_530 | -
rxn01104_c0: 2,3-bisphospho-D-glycerate 2-phosphohydrolase | H2O + DPG => Phosphate + 2 H+ + 3-Phosphoglycerate | cytosol | 5.4.2.11 | NZ_JAMGSI010000002_1_530 | -
rxn02936_c0: 3-Phospho-D-erythronate hydro-lyase | 3-Phospho-D-erythronate <=> H2O + Phosphoenol-4-deoxy-3-tetrulosonate | cytosol | 4.2.1.11 | NZ_JAMGSI010000002_1_110 or NZ_JAMGSI010000002_1_440 | -
rxn00692_c0: 5,10-Methylenetetrahydrofolate:glycine hydroxymethyltransferase | H2O + Glycine + 5-10-Methylenetetrahydrofolate <=> L-Serine + Tetrahydrofolate | cytosol | 2.1.2.1 | NZ_JAMGSI010000001_1_442 | -
rxn15964_c0: 5,10-methylenetetrahydromethanopterin:glycine hydroxymethyltransferase | L-Serine + H4MPT => H2O + Glycine + 5,10-Methylenetetrahydromethanopterin | cytosol | 2.1.2.1 | NZ_JAMGSI010000001_1_442 | - Closed in the default model.

Genes: NZ_JAMGSI010000001_1_195, NZ_JAMGSI010000002_1_110, NZ_JAMGSI010000002_1_440, NZ_JAMGSI010000001_1_442, NZ_JAMGSI010000001_1_550, NZ_JAMGSI010000001_1_551, NZ_JAMGSI010000002_1_530, NZ_JAMGSI010000003_1_108